1807500.0 (lanl/friendlyNets): Cysteine and methionine metabolism
Organism: Branchiibius sp. NY16-3462-2
20 reactions and 18 genes.
The model file names no subsystems; reactions are grouped by the subsystem or pathway that their identifiers have in BiGG, VMH, KEGG or MetaCyc, so a group may be only a fragment of its pathway.

1. acetyl-CoA:L-serine O-acetyltransferase, EC 2.3.1.30
   Acetyl-CoA + L-Serine -> CoA + O-Acetyl-L-serine  (cytosol)
   Genes: KYH45245.1

2. O3-acetyl-L-serine:hydrogen-sulfide 2-amino-2-carboxyethyltransferase, EC 2.5.1.47, 2.5.1.65
   H2S + O-Acetyl-L-serine -> Acetate + L-Cysteine  (cytosol)
   Genes: KYH45660.1 or KYH44998.1

3. O-Acetyl-L-homoserine succinate-lyase (adding cysteine), EC 2.5.1.48
   L-Cysteine + O-Acetyl-L-homoserine <-> Acetate + H+ + Cystathionine  (cytosol)
   Genes: KYH43313.1

4. RXN-721
   L-Cysteine + O-Acetyl-L-homoserine <-> Acetate + H+ + (2R)-2-azaniumyl-4-{[(2R)-2-azaniumyl-2-carboxylatoethyl]sulfanyl}butanoate  (cytosol)
   Genes: KYH43313.1

5. O-Succinyl-L-homoserine succinate-lyase (adding cysteine), EC 2.5.1.48, 4.2.99.9
   L-Cysteine + O-Succinyl-L-homoserine <-> Succinate + H+ + (2R)-2-azaniumyl-4-{[(2R)-2-azaniumyl-2-carboxylatoethyl]sulfanyl}butanoate  (cytosol)
   Genes: KYH43313.1 or KYH43935.1 or KYH43682.1

6. L-Cysteine hydrogen-sulfide-lyase (deaminating; pyruvate-forming), EC 4.1.99.1, 4.4.1.1, 4.4.1.28
   H2O + L-Cysteine -> NH3 + Pyruvate + H+ + H2S  (cytosol)
   Genes: KYH45366.1

7. O4-succinyl-L-homoserine:hydrogen sulfide S-(3-amino-3-carboxypropyl)transferase, EC 2.5.1.-, 2.5.1.48
   O-Succinyl-L-homoserine + H2S -> Succinate + Homocysteine  (cytosol)
   Genes: KYH43313.1 or KYH43935.1 or KYH43682.1

8. S-Adenosyl-L-methionine:L-homocysteine S-methyltransferase, EC 2.1.1.10
   S-Adenosyl-L-methionine + Homocysteine -> S-Adenosyl-homocysteine + L-Methionine + H+  (cytosol)
   Genes: KYH44603.1

9. S-Adenosyl-L-homocysteine hydrolase, EC 3.3.1.1
   H2O + S-Adenosyl-homocysteine <-> Homocysteine + Adenosine  (cytosol)
   Genes: KYH42954.1

10. 5-Methyltetrahydrofolate:L-homocysteine S-methyltransferase, EC 2.1.1.13
   Homocysteine + 5-Methyltetrahydrofolate <-> L-Methionine + Tetrahydrofolate  (cytosol)
   Genes: KYH44595.1

11. ATP:L-methionine S-adenosyltransferase, EC 2.5.1.6
   H2O + ATP + L-Methionine -> Phosphate + PPi + S-Adenosyl-L-methionine + H+  (cytosol)
   Genes: KYH44307.1

12. L-methionine:oxidized-thioredoxin S-oxidoreductase, EC 1.8.4.13, 1.8.4.14
   H2O + L-Methionine + trdox <-> L-Methionine S-oxide + trdrd  (cytosol)
   Genes: KYH45342.1

13. O-acetyl-L-homoserine acetate-lyase (L-homocysteine forming)
   O-Acetyl-L-homoserine + H2S2O3 + trdrd -> Acetate + H+ + Sulfite + Homocysteine + trdox  (cytosol)
   Genes: KYH43935.1 or KYH43682.1

14. O-acetyl-L-homoserine:hydrogen sulfide S-(3-amino-3-carboxypropyl)transferase, EC 2.5.1.49, 4.2.99.10
   H2S + O-Acetyl-L-homoserine -> Acetate + Homocysteine  (cytosol)
   Genes: KYH43935.1 or KYH43682.1

15. L-Cysteine:2-oxoglutarate aminotransferase, EC 2.6.1.1, 2.6.1.3
   2-Oxoglutarate + L-Cysteine <-> Mercaptopyruvate + L-Glutamate  (cytosol)
   Genes: KYH44249.1 or KYH43212.1

16. O-Succinyl-L-homoserine succinate-lyase (deaminating; 2-oxobutanoate-forming), EC 2.5.1.48, 4.3.1.-
   H2O + O-Succinyl-L-homoserine -> NH3 + Succinate + H+ + 2-Oxobutyrate  (cytosol)
   Genes: KYH43313.1

17. Acetyl-CoA:L-homoserine O-acetyltransferase, EC 2.3.1.31
   Acetyl-CoA + L-Homoserine -> CoA + O-Acetyl-L-homoserine  (cytosol)
   Genes: KYH43950.1

18. S-Adenosylmethioninamine:putrescine 3-aminopropyltransferase, EC 2.5.1.16
   S-Adenosylmethioninamine + Putrescine -> H+ + 5-Methylthioadenosine + Spermidine  (cytosol)
   Genes: KYH43527.1

19. S-methyl-5'-thioadenosine:phosphate S-methyl-5-thio-alpha-D-ribosyl-transferase, EC 2.4.2.28
   5-Methylthioadenosine + Phosphate <-> Adenine + methylthioribose-1-phosphate  (cytosol)
   Genes: KYH45633.1

20. 3-Sulfino-L-alanine 4-carboxy-lyase, EC 4.1.1.12
   3-Sulfinoalanine + H+ <-> Sulfur dioxide + L-Alanine  (cytosol)
   Genes: KYH45099.1